GCA_000156175.1 (dienerlab/2026_strain_course): PWY-8017-2
Organism: an organism or community that the file does not name
16 reactions and 2 genes.

- 2-Oxoglutarate + L-Aspartate ⇌ Oxaloacetate + L-Glutamate in the cytosol. L-Aspartate:2-oxoglutarate aminotransferase (EC 2.6.1.1, 2.6.1.57, 2.6.1.27), encoded by GG692711_1_12.
- 2-Oxoglutarate + L-Tryptophan ⇌ L-Glutamate + Indolepyruvate in the cytosol. L-Tryptophan:2-oxoglutarate aminotransferase (EC 2.6.1.1, 2.6.1.57, 2.6.1.27), encoded by GG692711_1_12.
- 2-Oxoglutarate + L-Phenylalanine ⇌ L-Glutamate + Phenylpyruvate in the cytosol. L-Phenylalanine:2-oxoglutarate aminotransferase (EC 2.6.1.1, 2.6.1.57, 2.6.1.27), encoded by GG692711_1_12.
- 2-Oxoglutarate + L-Tyrosine ⇌ L-Glutamate + p-hydroxyphenylpyruvate in the cytosol. L-Tyrosine:2-oxoglutarate aminotransferase (EC 2.6.1.1, 2.6.1.57, 2.6.1.27), encoded by GG692711_1_12.
- 2-Oxoglutarate + L-Cysteine ⇌ L-Glutamate + Mercaptopyruvate in the cytosol. L-Cysteine:2-oxoglutarate aminotransferase (EC 2.6.1.1, 2.6.1.57, 2.6.1.27), encoded by GG692711_1_12.
- 2-Oxoglutarate + L-Cysteate ⇌ L-Glutamate + 3-Sulfopyruvate in the cytosol. L-Cysteate:2-oxoglutarate aminotransferase (EC 2.6.1.1, 2.6.1.57, 2.6.1.27), encoded by GG692711_1_12.
- 2-Oxoglutarate + 3-Sulfinoalanine ⇌ L-Glutamate + 3-Sulfinopyruvate in the cytosol. 3-Sulfino-L-alanine:2-oxoglutarate aminotransferase (EC 2.6.1.1, 2.6.1.57, 2.6.1.27), encoded by GG692711_1_12.
- 2-Oxoglutarate + 5-Hydroxy-L-tryptophan ⇌ L-Glutamate + 5-Hydroxyindolepyruvate in the cytosol. 5-Hydroxy-L-tryptophan:2-oxoglutarate aminotransferase (EC 2.6.1.1, 2.6.1.57, 2.6.1.27), encoded by GG692711_1_12.
- 2-Oxoglutarate + (2S,4R)-2-amino-4-hydroxypentanedioate ⇌ L-Glutamate + (2R)-2-hydroxy-4-oxopentanedioate in the cytosol. L-erythro-4-Hydroxyglutamate:2-oxoglutarate aminotransferase (EC 2.6.1.1, 2.6.1.57, 2.6.1.27), encoded by GG692711_1_12.
- NAD + HPL ⇌ H+ + NADH + p-hydroxyphenylpyruvate in the cytosol. 4-hydroxyphenyllactate:NAD+ oxidoreductase (EC 1.1.1.110), encoded by GG692710_1_549.
- NAD + (R)-3-(4-Hydroxyphenyl)lactate ⇌ H+ + NADH + p-hydroxyphenylpyruvate in the cytosol. (R)-3-(4-hydroxyphenyl)lactate:NAD+ 2-oxidoreductase (EC 1.1.1.110), encoded by GG692710_1_549.
- NADP + HPL ⇌ H+ + NADPH + p-hydroxyphenylpyruvate in the cytosol. 4-Hydroxyphenyllactate:NADP+ oxidoreductase (EC 1.1.1.110), encoded by GG692710_1_549.
- NADP + (R)-3-(4-Hydroxyphenyl)lactate ⇌ H+ + NADPH + p-hydroxyphenylpyruvate in the cytosol. (R)-3-(4-hydroxyphenyl)lactate:NADP+ 2-oxidoreductase (EC 1.1.1.110), encoded by GG692710_1_549.
- NAD + PLCT ⇌ H+ + NADH + Phenylpyruvate in the cytosol. Phenyllactate:NAD+ oxidoreductase (EC 1.1.1.110), encoded by GG692710_1_549.
- NADP + PLCT ⇌ H+ + NADPH + Phenylpyruvate in the cytosol. Phenyllactate:NADP+ oxidoreductase (EC 1.1.1.110), encoded by GG692710_1_549.
- NAD + Indolelactate ⇌ H+ + NADH + Indolepyruvate in the cytosol. Indolelactate:NAD+ oxidoreductase (EC 1.1.1.110), encoded by GG692710_1_549.